Purine metabolism in Clostridium botulinum CDC_1436
Subsystem of 1408283.5 (emmamglass/PATHGENN), a genome-scale metabolic model of Clostridium botulinum CDC_1436. It holds 76 reactions and 114 genes.
The model file names no subsystems; reactions are grouped by the subsystem or pathway that their identifiers have in BiGG, VMH, KEGG or MetaCyc, so a group may be only a fragment of its pathway.
Identifiers like rpon:G3256_12385 are KEGG genes, often of other species, which seem to stand in for this genome's matching genes.

- ATP => cAMP + PPi + H+ in the cytosol. Adenylate Cyclase, Nucleus (EC 4.6.1.1), encoded by rpon:G3256_12385 or dto:TOL2_C40630 or lfs:HFV01_24045 or oni:Osc7112_4059 or rga:RGR602_CH00817 or rhl:LPU83_pLPU83d0820 or cbi:CLJ_B0238 or ter:Tery_3412 or dba:Dbac_0632 or aba:Acid345_2395 or pagh:NIES204_13460 or oni:Osc7112_0678 or rsi:Runsl_2787 or dti:Desti_4098 or bof:FQV39_14950 or sat:SYN_01428 or len:LEP3755_10520 or arp:NIES39_E02730.
- H2O + cAMP => AMP + H+ in the cytosol. Adenosine 3',5'-Phosphate 5'-Nucleotidohydrolase, Nucleus (EC 3.1.4.17, 3.1.4.53), encoded by ccoh:SAMEA4530647_0482.
- GTP => cGMP + PPi + H+ in the cytosol. Guanylate Cyclase, Nucleus (EC 4.6.1.1, 4.6.1.2), encoded by rpon:G3256_12385 or dto:TOL2_C40630 or lfs:HFV01_24045 or oni:Osc7112_4059 or rga:RGR602_CH00817 or rhl:LPU83_pLPU83d0820 or cbi:CLJ_B0238 or ter:Tery_3412 or dba:Dbac_0632 or aba:Acid345_2395 or pagh:NIES204_13460 or oni:Osc7112_0678 or rsi:Runsl_2787 or dti:Desti_4098 or bof:FQV39_14950 or sat:SYN_01428 or len:LEP3755_10520 or arp:NIES39_E02730.
- H2O + ATP => ADP + Phosphate + H+ in the cytosol. 3.6.4.9-RXN (EC 3.6.1.15, 3.6.1.3, 3.6.1.5), encoded by mst:Msp_0224 or cbi:CLJ_B3148 or gfe:Gferi_08145 or aaxa:NCTC10138_00241 or cfm:BJL90_02685 or phar:NCTC13077_00022 or saf:SULAZ_1426 or apr:Apre_0987 or cbi:CLJ_B1351 or csr:Cspa_c54700 or ntr:B0W44_08030 or gps:C427_1952.
- ADPribose + H2O => ribose-5-phosphate + AMP + 2 H+ in the cytosol. Adp-Ribose Pyrophosphatase (EC 3.6.1.-, 3.6.1.13, 3.6.1.21), encoded by cbi:CLJ_B0547 or mla:Mlab_0185 or cby:CLM_2030.
- dITP + H2O => dIMP + PPi + 2 H+ in the cytosol. 2'-Deoxyinosine-5'-triphosphate pyrophosphohydrolase (EC 3.6.1.-, 3.6.1.19), encoded by cbi:CLJ_B3542 or capn:CBG49_13380 or ntr:B0W44_04475.
- XTP + H2O => PPi + 2 H+ + XMP in the cytosol. XTP pyrophosphohydrolase (EC 3.6.1.-, 3.6.1.19, 3.6.1.66), encoded by cbi:CLJ_B3542 or capn:CBG49_13380 or ntr:B0W44_04475.
- IMP + H2O + NAD <=> XMP + NADH + H+ in the cytosol. IMP dehydrogenase (EC 1.1.1.205), encoded by mka:MK1600 or chry:CEY12_12460 or saf:SULAZ_0484 or nid:NPIRD3C_0486 or pth:PTH_0801 or cbi:CLJ_B3576.
- H2O + XMP => Xanthosine + Phosphate in the cytosol. Xanthosine 5'-Phosphate Phosphohydrolase (EC 3.1.3.5), encoded by cbi:CLJ_B0281 or tco:Theco_3574.
- H2O + Xanthosine <=> D-Ribose + XAN in the cytosol. RXN0-363 (EC 3.2.2.1, 3.2.2.8), encoded by cbi:CLJ_B2851.
- XAN + PRPP => PPi + H+ + XMP in the cytosol. Xmp:Pyrophosphate Phosphoribosyltransferase (EC 2.4.2.22, 2.4.2.8), encoded by cbl:CLK_2990 or cby:CLM_1295 or cbi:CLJ_B0371 or cbi:CLJ_B3346 or dap:Dacet_2151.
- ATP + NH3 + XMP => PPi + AMP + 3 H+ + GMP in the cytosol. Gmp Synthetase (EC 6.3.4.1, 6.3.5.2), encoded by lsz:JCM16776_0247 or cbi:CLJ_B3575.
- ATP + H+ + GMP <=> ADP + GDP in the cytosol. Guanylate Kinase (EC 2.7.4.8), encoded by cbo:CBO2513 or cbl:CLK_A0185.
- H2O + GMP <=> Guanosine + Phosphate in the cytosol. 5'-AMP nucleotidase (EC 3.1.3.5), encoded by cbi:CLJ_B0281 or tco:Theco_3574.
- H2O + Guanosine <=> Guanine + beta-D-Ribofuranose in the cytosol. Guanosine ribohydrolase (EC 3.2.2.1), encoded by cbi:CLJ_B2851.
- Guanine + PRPP => GMP + PPi + H+ in the cytosol. Diphosphate 5-Phospho-Alpha-D-Ribosyltransferase (EC 2.4.2.22, 2.4.2.7, 2.4.2.8), encoded by cbl:CLK_2990 or cbi:CLJ_B2209 or cby:CLM_1295 or syf:Synpcc7942_2454 or cbi:CLJ_B0371 or cbi:CLJ_B3346 or cbo:CBO3060 or dap:Dacet_2151.
- H2O + H+ + Guanine => NH3 + XAN in the cytosol. Guanine Deaminase (EC 3.5.4.3), encoded by cbi:CLJ_B1336.
- H2O + NAD + XAN <=> Urate + NADH + H+ in the cytosol. Xanthine Dehydrogenase (EC 1.1.1.204, 1.17.1.4), encoded by mta:Moth_1999 or cbi:CLJ_B1335 or bsu:BSU32510 or cbi:CLJ_B1333 or and:GRQ40_02395 or bce:BC3168 or bce:BC3167 or cbi:CLJ_B1334.
- NADH + O2 + H+ + Urate => 5-Hydroxyisourate + H2O + NAD in the cytosol. Urate,Nadh:Oxygen Oxidoreductase (5-Hydroxyisourate Forming) (EC 1.14.13.113), encoded by kgy:EHF36_08190.
- H2O + NAD + HYXN <=> NADH + H+ + XAN in the cytosol. Hypoxanthine:Nad+ Oxidoreductase (EC 1.17.1.4), encoded by mta:Moth_1999 or cbi:CLJ_B1335 or bsu:BSU32510 or cbi:CLJ_B1333 or and:GRQ40_02395 or bce:BC3168 or bce:BC3167 or cbi:CLJ_B1334.
- XAN + Ribose 1-phosphate => Phosphate + Xanthosine in the cytosol. Xanthosine:Orthophosphate Ribosyltransferase (EC 2.4.2.-, 2.4.2.1), encoded by cbi:CLJ_B3453 or cbi:CLJ_B2037.
- Guanine + Ribose 1-phosphate => Phosphate + Guanosine in the cytosol. Purine Nucleoside Phosphorylase (EC 2.4.2.1, 2.4.2.15), encoded by cbi:CLJ_B3453 or cbi:CLJ_B2037.
- Guanine + deoxyribose-1-phosphate => Phosphate + Deoxyguanosine in the cytosol. Deoxyguanosine:orthophosphate ribosyltransferase (EC 2.4.2.1, 2.4.2.4), encoded by cbi:CLJ_B2037.
- H2O + dGTP <=> Deoxyguanosine + H+ + Triphosphate in the cytosol. dGTP triphosphohydrolase (EC 3.1.5.1), encoded by cbi:CLJ_B3196.
- H2O + Inosine <=> HYXN + beta-D-Ribofuranose in the cytosol. Inosinase (EC 3.2.2.1, 3.2.2.2), encoded by cbi:CLJ_B2851.
- HYXN + PRPP => PPi + H+ + IMP in the cytosol. Hypoxanthine Phosphoribosyltransferase (EC 2.4.2.8), encoded by cbl:CLK_2990 or cbi:CLJ_B3346.
- H2O + IMP <=> Inosine + Phosphate in the cytosol. 5'-AMP nucleotidase (EC 3.1.3.5, 3.1.3.99), encoded by cbi:CLJ_B0281 or tco:Theco_3574.
- H2O + H+ + Adenosine <=> NH3 + Inosine in the cytosol. Adenosine Deaminase (EC 3.5.4.4), encoded by cbi:CLJ_B1035.
- GTP + L-Aspartate + IMP => Adenylosuccinate + Phosphate + GDP + 2 H+ in the cytosol. ADENYLOSUCCINATE-SYNTHASE-RXN (EC 6.3.4.4), encoded by cbi:CLJ_B3955.
- Adenylosuccinate <=> AMP + Fumarate in the cytosol. 6-N-(1,2-dicarboxyethyl)AMP AMP-lyase (EC 4.3.2.2), encoded by cbi:CLJ_B2620.
- SAICAR <=> Fumarate + AICAR in the cytosol. 6-N-(1,2-Dicarboxyethyl)Amp Amp-Lyase (EC 4.3.2.2), encoded by cbi:CLJ_B2620.
- 10-Formyltetrahydrofolate + AICAR <=> FAICAR + Tetrahydrofolate in the cytosol. 10-Formyltetrahydrofolate:5'-phosphoribosyl-5-amino-4- (EC 2.1.2.3), encoded by cbi:CLJ_B3128.
- 10-Formyltetrahydrofolate + GAR <=> H+ + Tetrahydrofolate + N-Formyl-GAR in the cytosol. Phosphoribosylglycinamide Formyltransferase (EC 2.1.2.2), encoded by cbi:CLJ_B3129.
- H2O + ATP + L-Glutamine + N-Formyl-GAR => ADP + Phosphate + L-Glutamate + H+ + 5'-Phosphoribosylformylglycinamidine in the cytosol. Phosphoribosylformylglycinamidine Synthase (EC 6.3.5.3), encoded by cbi:CLJ_B2810 or hco:LOKO_01542.
- 5'-Phosphoribosylformylglycinamidine + ATP <=> AIR + ADP + Phosphate + H+ in the cytosol. Phosphoribosylformylglycinamidine Cyclo-Ligase (EC 6.3.3.1), encoded by cbi:CLJ_B3130 or erm:EYR00_11420 or clt:CM240_2724.
- FAICAR => H2O + IMP in the cytosol. IMP 1,2-hydrolase (decyclizing) (EC 2.1.2.3, 3.5.4.10), encoded by cbi:CLJ_B3128.
- HYXN + Ribose 1-phosphate => Phosphate + Inosine in the cytosol. Inosine:Phosphate Alpha-D-Ribosyltransferase (EC 2.4.2.1, 2.4.2.15), encoded by cbi:CLJ_B3453 or cbi:CLJ_B2037.
- HYXN + deoxyribose-1-phosphate => Deoxyinosine + Phosphate in the cytosol. Deoxyinosine:orthophosphate ribosyltransferase (EC 2.4.2.1, 2.4.2.4), encoded by cbi:CLJ_B2037.
- H2O + H+ + Deoxyadenosine <=> NH3 + Deoxyinosine in the cytosol. Deoxyadenosine Aminohydrolase (EC 3.5.4.4), encoded by cbi:CLJ_B1035.
- H2O + H+ + Adenine <=> NH3 + HYXN in the cytosol. Adenine aminohydrolase (EC 3.5.4.2), encoded by cbi:CLJ_B0349.
- H2O + Adenosine <=> Adenine + beta-D-Ribofuranose in the cytosol. N-Ribosyladenine Ribohydrolase (EC 3.2.2.1, 3.2.2.7), encoded by cbi:CLJ_B2851.
- Adenine + PRPP => PPi + AMP + H+ in the cytosol. ADENPRIBOSYLTRAN-RXN (EC 2.4.2.7, 2.4.2.8), encoded by cbl:CLK_2990 or cbi:CLJ_B2209 or syf:Synpcc7942_2454 or cbi:CLJ_B3346 or cbo:CBO3060.
- Phosphate + Adenosine <=> Adenine + Ribose 1-phosphate in the cytosol. Purine Nucleoside Phosphorylase (EC 2.4.2.1), encoded by cbi:CLJ_B3453 or cbi:CLJ_B2037.
- Adenine + deoxyribose-1-phosphate => Phosphate + Deoxyadenosine in the cytosol. Deoxyadenosine:orthophosphate ribosyltransferase (EC 2.4.2.1), encoded by cbi:CLJ_B2037.
- H2O + AMP <=> alpha-D-Ribose 5-phosphate + Adenine in the cytosol. Amp Phosphoribohydrolase (EC 3.2.2.4), encoded by yin:CH53_2710.
- H2O + ATP + L-Glutamine + XMP => PPi + AMP + L-Glutamate + 3 H+ + GMP in the cytosol. GMP synthase (EC 6.3.5.2), encoded by lsz:JCM16776_0247 or cbi:CLJ_B3575.
- H2O + GTP => PPi + 2 H+ + GMP in the cytosol. GTP diphosphohydrolase (diphosphate-forming) (EC 3.6.1.19, 3.6.1.8), encoded by cbi:CLJ_B3542 or capn:CBG49_13380 or ntr:B0W44_04475.
- ITP + H2O => PPi + 2 H+ + IMP in the cytosol. Inosine 5'-triphosphate pyrophosphohydrolase (EC 3.6.1.-, 3.6.1.19, 3.6.1.8), encoded by cbi:CLJ_B3542 or capn:CBG49_13380 or ntr:B0W44_04475.
- APS + PPi => Sulfate + ATP in the cytosol. Sulfate Adenylyltransferase (EC 2.7.7.4), encoded by brk:CWS35_01960 or ahu:A6A40_03165 or ctyk:CTK_C12920 or pmob:HG718_01310 or nmv:NITMOv2_0338 or rhz:RHPLAN_51790 or bsym:CIT39_26695 or nio:NITINOP_1277.
- ATP + APS <=> 3-phosphoadenylylsulfate + ADP + H+ in the cytosol. Adenylylsulfate Kinase (EC 2.7.1.25), encoded by brk:CWS35_01960 or ahu:A6A40_03165 or ctyk:CTK_C12920 or pmob:HG718_01310 or nmv:NITMOv2_0338 or rhz:RHPLAN_51790 or bsym:CIT39_26695 or nio:NITINOP_1277 or cer:RGRSB_0127.
- H2O + AMP => Adenosine + Phosphate in the cytosol. 5'-Nucleotidase (EC 3.1.3.5), encoded by cbi:CLJ_B0281 or tco:Theco_3574.
- dAMP + H2O => Deoxyadenosine + Phosphate in the cytosol. 2'-Deoxyadenosine 5'-monophosphate phosphohydrolase (EC 3.1.3.5), encoded by cbi:CLJ_B0281 or tco:Theco_3574 or fsa:C5Q98_00870.
- H2O + L-Glutamine + PRPP => 5-Phosphoribosylamine + PPi + L-Glutamate + H+ in the cytosol. Glutamine Ribosylpyrophosphate 5-Phosphate Amidotransferase (EC 2.4.2.14), encoded by cbi:CLJ_B3131 or cbi:CLJ_B3166.
- ATP + Glycine + 5-Phosphoribosylamine => ADP + Phosphate + H+ + GAR in the cytosol. Phosphoribosylglycinamide Synthetase (EC 6.3.4.13), encoded by cbi:CLJ_B3127.
- ATP + trdrd <=> dATP + H2O + trdox in the cytosol. 2'-Deoxyadenosine 5'-Triphosphate:Oxydized-Thioredoxin 2'-Oxidoreductase (EC 1.17.4.2), encoded by aoe:Clos_0452.
- dADP + Phosphoenolpyruvate + H+ <=> Pyruvate + dATP in the cytosol. dATP:pyruvate 2-O-phosphotransferase (EC 2.7.1.40), encoded by cbi:CLJ_B3675.
- GDP + Phosphoenolpyruvate + H+ <=> Pyruvate + GTP in the cytosol. GTP:pyruvate 2-O-phosphotransferase (EC 2.7.1.40), encoded by cbi:CLJ_B3675.
- Phosphoenolpyruvate + H+ + dGDP <=> Pyruvate + dGTP in the cytosol. dATP:pyruvate O2-phosphotransferase (EC 2.7.1.40), encoded by cbi:CLJ_B3675.
- dGTP + H2O => dGMP + PPi + 2 H+ in the cytosol. 2'-Deoxyguanosine 5'-triphosphate diphosphohydrolase (EC 3.6.1.-, 3.6.1.19), encoded by cbi:CLJ_B3542 or capn:CBG49_13380 or ntr:B0W44_04475.
- ATP + H+ + dGMP <=> dGDP + ADP in the cytosol. Dgmp Phosphotransferase (EC 2.7.4.12, 2.7.4.8), encoded by cbo:CBO2513 or cbl:CLK_A0185.
- GDP + trdrd <=> H2O + dGDP + trdox in the cytosol. 2'-Deoxyguanosine 5'-diphosphate:oxidized-thioredoxin (EC 1.17.4.1), encoded by cbi:CLJ_B3041 or cbi:CLJ_B3042.
- GTP + trdrd <=> H2O + dGTP + trdox in the cytosol. 2'-Deoxyguanosine 5'-Triphosphate:Oxydized-Thioredoxin 2'-Oxidoreductase (EC 1.17.4.2), encoded by aoe:Clos_0452.
- ADP + trdrd <=> H2O + dADP + trdox in the cytosol. 2'-Deoxyadenosine 5'-diphosphate:oxidized-thioredoxin (EC 1.17.4.1), encoded by cbi:CLJ_B3041 or cbi:CLJ_B3042.
- ATP + H+ + dAMP <=> ADP + dADP in the cytosol. Atp:Damp Phosphotransferase (EC 2.7.4.11, 2.7.4.3), encoded by cbi:CLJ_B3768.
- H2O + dGMP => Deoxyguanosine + Phosphate in the cytosol. 2'-Deoxyguanosine 5'-monophosphate phosphohydrolase (EC 3.1.3.5), encoded by cbi:CLJ_B0281 or tco:Theco_3574 or fsa:C5Q98_00870.
- 5-Amino-4-imidazolecarboxyamide + PRPP => AICAR + PPi + H+ in the cytosol. 1-(5'-Phosphoribosyl)-5-Amino-4-Imidazolecarboxamide:Pyrophosphate Phosphoribosyltransferase (EC 2.4.2.7), encoded by cbi:CLJ_B2209 or syf:Synpcc7942_2454 or cbo:CBO3060.
- 5'-Phosphoribosyl-4-carboxy-5-aminoimidazole + ATP + L-Aspartate => SAICAR + ADP + Phosphate + 2 H+ in the cytosol. Phosphoribosylaminoimidazole-Succinocarboxamide Synthetase (EC 6.3.2.6), encoded by mik:FOE78_19025 or cbi:CLJ_B3132.
- ATP + APS => AppppA + Sulfate + H+ in the cytosol. APS:ATP adenylyltransferase (EC 2.7.7.53), encoded by atm:ANT_07310 or pfi:PFC_04760 or apb:SAR116_1362.
- H2O + AppppA <=> 2 ADP in the cytosol. Bis(5'-Nucleosyl)-Tetraphosphatase (Symmetrical) (EC 3.6.1.41), encoded by coo:CCU_09870.
- ATP + ADP => Phosphate + H+ + AppppA in the cytosol. ADP:ATP adenylyltransferase (EC 2.7.7.53), encoded by atm:ANT_07310 or pfi:PFC_04760 or apb:SAR116_1362.
- 5'-Phosphoribosyl-4-carboxy-5-aminoimidazole => 5-phosphoribosyl-5-carboxyaminoimidazole + H+ in the cytosol. 5-carboxyamino-1-(5-phospho-D-ribosyl)imidazole carboxymutase (EC 5.4.99.18), encoded by sulj:SJPD1_2045 or cbi:CLJ_B3133.
- ATP + GTP <=> AMP + 2 H+ + Guanosine 5'-triphosphate,3'-diphosphate in the cytosol. Gtp Diphosphokinase (EC 2.7.6.5), encoded by cbo:CBO0185 or cbi:CLJ_B3324 or fte:Fluta_3120.
- Guanosine 5'-triphosphate,3'-diphosphate + H2O => Guanosine 3',5'-bis(diphosphate) + Phosphate + H+ in the cytosol. Guanosine-5'-Triphosphate,3'-Diphosphate Pyrophosphatase (EC 3.6.1.11, 3.6.1.40), encoded by tid:Thein_0147.
- H2O + Guanosine 3',5'-bis(diphosphate) => PPi + GDP in the cytosol. Guanosine-3',5'-bis(diphosphate) 3'-pyrophosphohydrolase (EC 3.1.7.2), encoded by cbi:CLJ_B3324.
- ATP + AMP + H+ <=> 2 ADP in the cytosol. Adenylokinase (EC 2.7.4.3), encoded by cbi:CLJ_B3768.
- ADP + 2 H+ + Carbamoylphosphate => ATP + CO2 + NH3 in the cytosol. ATP:carbamate phosphotransferase (EC 2.7.2.2), encoded by cbi:CLJ_B2824.